De Novo Triacylglycerol Biosynthesis TG(20:0/i-21:0/i-22:0) (SMP0109432, PW110475)

Organism: Bos taurus
Category: Metabolic

Description:
A triglyceride (TG, triacylglycerol, TAG, or triacylglyceride) is an ester derived from glycerol and three fatty acids. Triglycerides are the main constituents of body fat in humans and other animals, as well as vegetable fat. They are also present in the blood to enable the bidirectional transference of adipose fat and blood glucose from the liver, and are a major component of human skin oils (Wikipedia). De novo biosynthesis of triglycerides is also known as the phosphatidic acid pathway, and it is mainly associated with the liver and adipose tissue. All membrane-localized enzymes are coloured dark green in the image. First, dihydroxyacetone phosphate (or glycerone phosphate) from glycolysis is used by the cytosolic enzyme glycerol-3-phosphate dehydrogenase [NAD(+)] to synthesize sn-glycerol 3-phosphate. Second, the mitochondrial outer membrane enzyme glycerol-3-phosphate acyltransferase esterifies an acyl-group to the sn-1 position of sn-glycerol 3-phosphate to form 1-acyl-sn-glycerol 3-phosphate (lysophosphatidic acid or LPA). The next three steps are localized to the endoplasmic reticulum membrane. The enzyme 1-acyl-sn-glycerol-3-phosphate acyltransferase converts LPA into phosphatidic acid (1,2-diacyl-sn-glycerol 3-phosphate) by esterifying an acyl-group to the sn-2 position of the glycerol backbone. Next, magnesium-dependent phosphatidate phosphatase catalyzes the conversion of phosphatidic acid into diacylglycerol. Last, the enzyme diacylglycerol O-acyltransferase synthesizes triacylglycerol from diacylglycerol and a fatty acyl-CoA.

Steps:
1. NADH + Dihydroxyacetone phosphate + Hydrogen Ion => NAD + Glycerol 3-phosphate; catalyst: Glycerol-3-phosphate dehydrogenase [NAD(+)], cytoplasmic (GPD1)
2. Eicosanoyl-CoA + Glycerol 3-phosphate => Coenzyme A + LPA(20:0/0:0); catalyst: Dihydroxyacetone phosphate acyltransferase (GNPAT)
3. Transport: LPA(20:0/0:0) [Mitochondrial Outer Membrane] => LPA(20:0/0:0) [Endoplasmic Reticulum Membrane]
4. LPA(20:0/0:0) + Isoheneicosanoyl-CoA => Coenzyme A + PA(20:0/i-21:0); catalyst: 1-acyl-sn-glycerol-3-phosphate acyltransferase alpha (AGPAT1)
5. Water + PA(20:0/i-21:0) => DG(20:0/i-21:0/0:0) + Phosphate; catalyst: Lipin 1 (LPIN1)
6. Isodocosanoyl-CoA + DG(20:0/i-21:0/0:0) => Coenzyme A + TG(20:0/i-21:0/i-22:0); catalyst: Diacylglycerol O-acyltransferase 1 (DGAT1)

Linked pathways:
Glycolysis via Dihydroxyacetone phosphate

Proteins:
Glycerol-3-phosphate dehydrogenase [NAD(+)], cytoplasmic (GPD1, Q5EA88); Dihydroxyacetone phosphate acyltransferase (GNPAT, A4IF87); Lipin 1 (LPIN1, E1BPE8); Diacylglycerol O-acyltransferase 1 (DGAT1, Q8MK44); 1-acyl-sn-glycerol-3-phosphate acyltransferase alpha (AGPAT1, Q95JH2)

Metabolites:
Coenzyme A; DG(20:0/i-21:0/0:0); Dihydroxyacetone phosphate; Eicosanoyl-CoA; Glycerol 3-phosphate; Hydrogen Ion; Isodocosanoyl-CoA; Isoheneicosanoyl-CoA; LPA(20:0/0:0); NAD; NADH; PA(20:0/i-21:0); Phosphate; TG(20:0/i-21:0/i-22:0); Water